Purine metabolism in Limosilactobacillus reuteri
Subsystem of Lactobacillus reuteri strain ZLR003 (Tjmoutinho/Lactobacillus), a genome-scale metabolic model of Limosilactobacillus reuteri. It holds 51 reactions and 40 genes.
The model file names no subsystems; reactions are grouped by the subsystem or pathway that their identifiers have in BiGG, VMH, KEGG or MetaCyc, so a group may be only a fragment of its pathway.

reaction | equation | compartment | EC | gene rule | PMID
ATP phosphohydrolase (protein-secreting) | H2O + ATP -> ADP + Phosphate + H+ | cytosol | 3.6.1.15, 3.6.1.3, 3.6.1.5 | 1598__SBML_DOToSBML_DOT__peg_._1580 or 1598__SBML_DOToSBML_DOT__peg_._994 | -
inosine:phosphate alpha-D-ribosyltransferase | Phosphate + Inosine <-> HYXN + Ribose 1-phosphate | cytosol | 2.4.2.1, 2.4.2.15 | 1598__SBML_DOToSBML_DOT__peg_._1089 | -
IMP:diphosphate phospho-D-ribosyltransferase | PRPP + HYXN -> PPi + H+ + IMP | cytosol | 2.4.2.8 | 1598__SBML_DOToSBML_DOT__peg_._1111 or 1598__SBML_DOToSBML_DOT__peg_._930 | -
IMP:L-aspartate ligase (GDP-forming) | GTP + L-Aspartate + IMP -> Phosphate + GDP + 2 H+ + Adenylosuccinate | cytosol | 6.3.4.4 | 1598__SBML_DOToSBML_DOT__peg_._1225 | -
N6-(1,2-dicarboxyethyl)AMP AMP-lyase (fumarate-forming) | Adenylosuccinate <-> AMP + Fumarate | cytosol | 4.3.2.2 | 1598__SBML_DOToSBML_DOT__peg_._1064 or 1598__SBML_DOToSBML_DOT__peg_._1064 | -
1-(5'-Phosphoribosyl)-5-amino-4-(N-succinocarboxamide)-imidazole AMP-lyase | SAICAR <-> H+ + Fumarate + AICAR | cytosol | 4.3.2.2 | 1598__SBML_DOToSBML_DOT__peg_._1064 or 1598__SBML_DOToSBML_DOT__peg_._1064 | -
10-Formyltetrahydrofolate:5'-phosphoribosyl-5-amino-4-imidazolecarboxamide formyltransferase | 10-Formyltetrahydrofolate + AICAR <-> Tetrahydrofolate + FAICAR | cytosol | 2.1.2.3 | 1598__SBML_DOToSBML_DOT__peg_._1056 and 1598__SBML_DOToSBML_DOT__peg_._1056 | -
10-Formyltetrahydrofolate:5'-phosphoribosylglycinamide formyltransferase | 10-Formyltetrahydrofolate + GAR <-> H+ + Tetrahydrofolate + N-Formyl-GAR | cytosol | 2.1.2.2 | 1598__SBML_DOToSBML_DOT__peg_._1057 or 1598__SBML_DOToSBML_DOT__peg_._1057 | -
5'-Phosphoribosylformylglycinamide:L-glutamine amido-ligase (ADP-forming) | H2O + ATP + L-Glutamine + N-Formyl-GAR -> ADP + Phosphate + L-Glutamate + H+ + 5'-Phosphoribosylformylglycinamidine | cytosol | 6.3.5.3 | 1598__SBML_DOToSBML_DOT__peg_._1060 and 1598__SBML_DOToSBML_DOT__peg_._1061 and 1598__SBML_DOToSBML_DOT__peg_._1062 | -
2-(Formamido)-N1-(5-phosphoribosyl)acetamidine cyclo-ligase (ADP-forming) | ATP + 5'-Phosphoribosylformylglycinamidine <-> ADP + Phosphate + H+ + AIR | cytosol | 6.3.3.1 | 1598__SBML_DOToSBML_DOT__peg_._1058 or 1598__SBML_DOToSBML_DOT__peg_._1058 | -
IMP 1,2-hydrolase (decyclizing) | H2O + IMP <-> FAICAR | cytosol | 2.1.2.3, 3.5.4.10 | 1598__SBML_DOToSBML_DOT__peg_._1056 and 1598__SBML_DOToSBML_DOT__peg_._1056 | -
IMP:NAD+ oxidoreductase | H2O + NAD + IMP <-> NADH + H+ + XMP | cytosol | 1.1.1.205 | 1598__SBML_DOToSBML_DOT__peg_._1086 | -
Inosine ribohydrolase | H2O + Inosine <-> D-Ribose + HYXN | cytosol | 3.2.2.1, 3.2.2.2, 3.2.2.8 | 1598__SBML_DOToSBML_DOT__peg_._1547 | -
Adenosine ribohydrolase | H2O + Adenosine <-> D-Ribose + Adenine | cytosol | 3.2.2.1, 3.2.2.7, 3.2.2.8 | 1598__SBML_DOToSBML_DOT__peg_._1547 | -
Xanthosine ribohydrolase | H2O + Xanthosine <-> D-Ribose + XAN | cytosol | 3.2.2.1, 3.2.2.8 | 1598__SBML_DOToSBML_DOT__peg_._1547 | -
Guanosine ribohydrolase | H2O + Guanosine <-> D-Ribose + Guanine | cytosol | 3.2.2.1, 3.2.2.8 | 1598__SBML_DOToSBML_DOT__peg_._1547 | -
guanosine:phosphate alpha-D-ribosyltransferase | Phosphate + Guanosine <-> Guanine + Ribose 1-phosphate | cytosol | 2.4.2.1, 2.4.2.15 | 1598__SBML_DOToSBML_DOT__peg_._1089 | -
GMP:diphosphate 5-phospho-alpha-D-ribosyltransferase | PRPP + Guanine -> PPi + H+ + GMP | cytosol | 2.4.2.22, 2.4.2.7, 2.4.2.8 | 1598__SBML_DOToSBML_DOT__peg_._1111 or 1598__SBML_DOToSBML_DOT__peg_._930 | -
inosine-5'-phosphate:NADP+ oxidoreductase (aminating) | NADPH + 2 H+ + GMP -> NADP + NH3 + IMP | cytosol | 1.6.6.8, 1.7.1.7 | 1598__SBML_DOToSBML_DOT__peg_._1224 | -
ATP:GMP phosphotransferase | ATP + H+ + GMP <-> ADP + GDP | cytosol | 2.7.4.8 | (1598__SBML_DOToSBML_DOT__peg_._1567 or 1598__SBML_DOToSBML_DOT__peg_._2138) or (1598__SBML_DOToSBML_DOT__peg_._1567 or 1598__SBML_DOToSBML_DOT__peg_._2138) | -
Deoxyguanosine:orthophosphate ribosyltransferase | Phosphate + Deoxyguanosine <-> Guanine + deoxyribose-1-phosphate | cytosol | 2.4.2.1, 2.4.2.4 | 1598__SBML_DOToSBML_DOT__peg_._1089 | -
Deoxyadenosine:orthophosphate ribosyltransferase | Phosphate + Deoxyadenosine <-> Adenine + deoxyribose-1-phosphate | cytosol | 2.4.2.1 | 1598__SBML_DOToSBML_DOT__peg_._1089 | -
AMP:diphosphate phospho-D-ribosyltransferase | PRPP + Adenine -> PPi + AMP + H+ | cytosol | 2.4.2.7, 2.4.2.8 | 1598__SBML_DOToSBML_DOT__peg_._462 | -
Adenosine:phosphate alpha-D-ribosyltransferase | Phosphate + Adenosine <-> Adenine + Ribose 1-phosphate | cytosol | 2.4.2.1 | 1598__SBML_DOToSBML_DOT__peg_._1089 | -
urate-3-ribonucleoside:phosphate D-ribosyltransferase | Phosphate + Urate-3-ribonucleoside <-> Urate + Ribose 1-phosphate | cytosol | 2.4.2.16 | 1598__SBML_DOToSBML_DOT__peg_._1090 | -
Xanthosine:orthophosphate ribosyltransferase | Phosphate + Xanthosine <-> XAN + Ribose 1-phosphate | cytosol | 2.4.2.-, 2.4.2.1 | 1598__SBML_DOToSBML_DOT__peg_._1089 | -
XMP:pyrophosphate phosphoribosyltransferase | PRPP + XAN -> PPi + H+ + XMP | cytosol | 2.4.2.22, 2.4.2.8 | (1598__SBML_DOToSBML_DOT__peg_._1111 or 1598__SBML_DOToSBML_DOT__peg_._930) or 1598__SBML_DOToSBML_DOT__peg_._1763 | -
Deoxyinosine:orthophosphate ribosyltransferase | Phosphate + Deoxyinosine <-> HYXN + deoxyribose-1-phosphate | cytosol | 2.4.2.1, 2.4.2.4 | 1598__SBML_DOToSBML_DOT__peg_._1089 | -
guanosine-3',5'-bis(diphosphate) 3'-diphosphohydrolase | H2O + Guanosine 3',5'-bis(diphosphate) -> PPi + GDP | cytosol | 3.1.7.2 | 1598__SBML_DOToSBML_DOT__peg_._346 | -
ATP:AMP phosphotransferase | ATP + AMP + H+ <-> 2 ADP | cytosol | 2.7.4.3 | 1598__SBML_DOToSBML_DOT__peg_._1743 | -
2'-Deoxyguanosine 5'-triphosphate:oxydized-thioredoxin 2'-oxidoreductase | GTP + trdrd <-> H2O + dGTP + trdox | cytosol | 1.17.4.2 | 1598__SBML_DOToSBML_DOT__peg_._1882 | -
ATP:dGDP phosphotransferase | ATP + dGDP <-> ADP + dGTP | cytosol | 2.7.4.6 | 1598__SBML_DOToSBML_DOT__peg_._993 | -
2'-Deoxyadenosine 5'-diphosphate:oxidized-thioredoxin 2'-oxidoreductase | ADP + trdrd <-> H2O + dADP + trdox | cytosol | 1.17.4.1 | 1598__SBML_DOToSBML_DOT__peg_._1439 and 1598__SBML_DOToSBML_DOT__peg_._852 and 1598__SBML_DOToSBML_DOT__peg_._853 | -
ATP:dAMP phosphotransferase | ATP + H+ + dAMP <-> ADP + dADP | cytosol | 2.7.4.11, 2.7.4.3 | 1598__SBML_DOToSBML_DOT__peg_._1743 | -
ATP:dADP phosphotransferase | ATP + dADP <-> ADP + dATP | cytosol | 2.7.4.6 | 1598__SBML_DOToSBML_DOT__peg_._993 | -
ATP:deoxyguanosine 5'-phosphotransferase | ATP + Deoxyguanosine <-> ADP + H+ + dGMP | cytosol | 2.7.1.113 | ((1598__SBML_DOToSBML_DOT__peg_._1696 or 1598__SBML_DOToSBML_DOT__peg_._1907) and (1598__SBML_DOToSBML_DOT__peg_._1696 or 1598__SBML_DOToSBML_DOT__peg_._1907)) or (1598__SBML_DOToSBML_DOT__peg_._1696 or 1598__SBML_DOToSBML_DOT__peg_._1907) | -
ATP:(d)GMP phosphotransferase | ATP + H+ + dGMP <-> ADP + dGDP | cytosol | 2.7.4.12, 2.7.4.8 | (1598__SBML_DOToSBML_DOT__peg_._1567 or 1598__SBML_DOToSBML_DOT__peg_._2138) or (1598__SBML_DOToSBML_DOT__peg_._1567 or 1598__SBML_DOToSBML_DOT__peg_._2138) | -
5-phosphoribosylamine:diphosphate phospho-alpha-D-ribosyltransferase (glutamate-amidating) | H2O + L-Glutamine + PRPP -> PPi + L-Glutamate + H+ + 5-Phosphoribosylamine | cytosol | 2.4.2.14 | 1598__SBML_DOToSBML_DOT__peg_._1059 | -
5-Phospho-D-ribosylamine:glycine ligase (ADP-forming) | ATP + Glycine + 5-Phosphoribosylamine -> ADP + Phosphate + H+ + GAR | cytosol | 6.3.4.13 | 1598__SBML_DOToSBML_DOT__peg_._1055 | -
ATP:GDP phosphotransferase | ATP + GDP <-> ADP + GTP | cytosol | 2.7.4.6 | 1598__SBML_DOToSBML_DOT__peg_._993 | -
1-(5-Phosphoribosyl)-5-amino-4-carboxyimidazole:L-aspartate ligase (ADP-forming) | ATP + L-Aspartate + 5'-Phosphoribosyl-4-carboxy-5-aminoimidazole -> ADP + Phosphate + H+ + SAICAR | cytosol | 6.3.2.6 | 1598__SBML_DOToSBML_DOT__peg_._1063 or 1598__SBML_DOToSBML_DOT__peg_._1058 | -
ATP:IDP phosphotransferase | ATP + IDP <-> ADP + ITP | cytosol | 2.7.4.6 | 1598__SBML_DOToSBML_DOT__peg_._993 | -
ADPribose ribophosphohydrolase | H2O + ADPribose -> AMP + 2 H+ + ribose-5-phosphate | cytosol | 3.6.1.-, 3.6.1.13, 3.6.1.21 | 1598__SBML_DOToSBML_DOT__peg_._282 or 1598__SBML_DOToSBML_DOT__peg_._527 | -
ATP:deoxyadenosine 5'-phosphotransferase | ATP + Deoxyadenosine <-> ADP + H+ + dAMP | cytosol | 2.7.1.76 | (1598__SBML_DOToSBML_DOT__peg_._1696 or 1598__SBML_DOToSBML_DOT__peg_._1907) and (1598__SBML_DOToSBML_DOT__peg_._1696 or 1598__SBML_DOToSBML_DOT__peg_._1907) | -
ATP:GTP 3'-diphosphotransferase | ATP + GTP <-> AMP + 2 H+ + Guanosine 5'-triphosphate,3'-diphosphate | cytosol | 2.7.6.5 | 1598__SBML_DOToSBML_DOT__peg_._346 or (1598__SBML_DOToSBML_DOT__peg_._1212 or 1598__SBML_DOToSBML_DOT__peg_._557) | -
ATP:adenosine 5'-phosphotransferase | ATP + Adenosine <-> ADP + AMP + H+ | cytosol | 2.7.1.20, 2.7.1.74 | 1598__SBML_DOToSBML_DOT__peg_._1955 | -
2'-Deoxyguanosine 5'-diphosphate:oxidized-thioredoxin 2'-oxidoreductase | GDP + trdrd -> H2O + dGDP + trdox | cytosol | 1.17.4.1 | 1598__SBML_DOToSBML_DOT__peg_._1439 and 1598__SBML_DOToSBML_DOT__peg_._852 and 1598__SBML_DOToSBML_DOT__peg_._853 | -
ATP:carbamate phosphotransferase | ATP + CO2 + NH3 <-> ADP + 2 H+ + Carbamoylphosphate | cytosol | 2.7.2.2 | 1598__SBML_DOToSBML_DOT__peg_._730 | -
5-Hydroxyisourate amidohydrolase | H2O + 5-Hydroxyisourate -> H+ + 5-Hydroxy-2-oxo-4-ureido-2,5-dihydro-1H-imidazole-5-carboxylate | cytosol | 3.5.2.17 | 1598__SBML_DOToSBML_DOT__peg_._1077 | -
rxn04457 | 5-Hydroxy-2-oxo-4-ureido-2,5-dihydro-1H-imidazole-5-carboxylate -> CO2 + (R)-Allantoin | cytosol | - | - | -
2'-Deoxyadenosine 5'-triphosphate:oxydized-thioredoxin 2'-oxidoreductase | ATP + trdrd -> H2O + dATP + trdox | cytosol | 1.17.4.2 | 1598__SBML_DOToSBML_DOT__peg_._1882 | -

Genes: 1598__SBML_DOToSBML_DOT__peg_._1111, 1598__SBML_DOToSBML_DOT__peg_._930, 1598__SBML_DOToSBML_DOT__peg_._1580, 1598__SBML_DOToSBML_DOT__peg_._994, 1598__SBML_DOToSBML_DOT__peg_._1089, 1598__SBML_DOToSBML_DOT__peg_._1064, 1598__SBML_DOToSBML_DOT__peg_._346, 1598__SBML_DOToSBML_DOT__peg_._1224, 1598__SBML_DOToSBML_DOT__peg_._1743, 1598__SBML_DOToSBML_DOT__peg_._1882, 1598__SBML_DOToSBML_DOT__peg_._1696, 1598__SBML_DOToSBML_DOT__peg_._1907, 1598__SBML_DOToSBML_DOT__peg_._1547, 1598__SBML_DOToSBML_DOT__peg_._462, 1598__SBML_DOToSBML_DOT__peg_._1059, 1598__SBML_DOToSBML_DOT__peg_._993, 1598__SBML_DOToSBML_DOT__peg_._1225, 1598__SBML_DOToSBML_DOT__peg_._1567, 1598__SBML_DOToSBML_DOT__peg_._2138, 1598__SBML_DOToSBML_DOT__peg_._1063, 1598__SBML_DOToSBML_DOT__peg_._1058, 1598__SBML_DOToSBML_DOT__peg_._1763, 1598__SBML_DOToSBML_DOT__peg_._1056, 1598__SBML_DOToSBML_DOT__peg_._282, 1598__SBML_DOToSBML_DOT__peg_._527, 1598__SBML_DOToSBML_DOT__peg_._1055, 1598__SBML_DOToSBML_DOT__peg_._1090, 1598__SBML_DOToSBML_DOT__peg_._1439, 1598__SBML_DOToSBML_DOT__peg_._852, 1598__SBML_DOToSBML_DOT__peg_._853, 1598__SBML_DOToSBML_DOT__peg_._1212, 1598__SBML_DOToSBML_DOT__peg_._557, 1598__SBML_DOToSBML_DOT__peg_._1086, 1598__SBML_DOToSBML_DOT__peg_._1060, 1598__SBML_DOToSBML_DOT__peg_._1061, 1598__SBML_DOToSBML_DOT__peg_._1062, 1598__SBML_DOToSBML_DOT__peg_._1955, 1598__SBML_DOToSBML_DOT__peg_._730, 1598__SBML_DOToSBML_DOT__peg_._1077, 1598__SBML_DOToSBML_DOT__peg_._1057